Organism: Homo sapiens
Category: Metabolic

Reactions:
1. NADH + Dihydroxyacetone phosphate + Hydrogen Ion => NAD + Glycerol 3-phosphate; enzyme: Glycerol-3-phosphate dehydrogenase [NAD(+)], cytoplasmic (GPD1)
2. Stearoyl-CoA + Glycerol 3-phosphate => Coenzyme A + LPA(18:0/0:0); enzyme: Glycerol-3-phosphate acyltransferase 1, mitochondrial (GPAM)
3. LPA(18:0/0:0) + gamma-Linolenoyl-CoA => Coenzyme A + PA(18:0/18:3(6Z,9Z,12Z)); enzyme: 1-acyl-sn-glycerol-3-phosphate acyltransferase alpha (AGPAT1)
4. PA(18:0/18:3(6Z,9Z,12Z)) + Water => DG(18:0/18:3(6Z,9Z,12Z)/0:0) + Phosphate; enzyme: Phosphatidate phosphatase LPIN1 (LPIN1)
5. DG(18:0/18:3(6Z,9Z,12Z)/0:0) + Eicosadienoyl-CoA => Coenzyme A + TG(18:0/18:3(6Z,9Z,12Z)/20:2(11Z,14Z)); enzyme: Diacylglycerol O-acyltransferase 1 (DGAT1)

Linked pathways:
Glycolysis via Dihydroxyacetone phosphate

Proteins:
Glycerol-3-phosphate acyltransferase 1, mitochondrial (GPAM, Q9HCL2); Glycerol-3-phosphate dehydrogenase [NAD(+)], cytoplasmic (GPD1, P21695); 1-acyl-sn-glycerol-3-phosphate acyltransferase alpha (AGPAT1, Q99943); Diacylglycerol O-acyltransferase 1 (DGAT1, O75907); Phosphatidate phosphatase LPIN1 (LPIN1, Q14693)

Metabolites:
Coenzyme A; DG(18:0/18:3(6Z,9Z,12Z)/0:0); Dihydroxyacetone phosphate; Eicosadienoyl-CoA; Glycerol 3-phosphate; Hydrogen Ion; LPA(18:0/0:0); NAD; NADH; PA(18:0/18:3(6Z,9Z,12Z)); Phosphate; Stearoyl-CoA; TG(18:0/18:3(6Z,9Z,12Z)/20:2(11Z,14Z)); Water; gamma-Linolenoyl-CoA

Description:
A triglyceride (TG, triacylglycerol, TAG, or triacylglyceride) is an ester derived from glycerol and three fatty acids. Triglycerides are the main constituents of body fat in humans and other animals, as well as vegetable fat. They are also present in the blood to enable the bidirectional transference of adipose fat and blood glucose from the liver, and are a major component of human skin oils. (Wikipedia) De novo biosynthesis of triglycerides is also known as the phosphatidic acid pathway, and it is mainly associated with the liver and adipose tissue. All membrane-localized enzymes are coloured dark green in the image. First, dihydroxyacetone phosphate (or glycerone phosphate) from glycolysis is used by the cytosolic enzyme glycerol-3-phosphate dehydrogenase [NAD(+)] to synthesize sn-glycerol 3-phosphate. Second, the mitochondrial outer membrane enzyme glycerol-3-phosphate acyltransferase esterifies an acyl-group to the sn-1 position of sn-glycerol 3-phosphate to form 1-acyl-sn-glycerol 3-phosphate (lysophosphatidic acid or LPA). The next three steps are localized to the endoplasmic reticulum membrane. The enzyme 1-acyl-sn-glycerol-3-phosphate acyltransferase converts LPA into phosphatidic acid (1,2-diacyl-sn-glycerol 3-phosphate) by esterifying an acyl-group to the sn-2 position of the glycerol backbone. Next, magnesium-dependent phosphatidate phosphatase catalyzes the conversion of phosphatidic acid into diacylglycerol. Last, the enzyme diacylglycerol O-acyltransferase synthesizes triacylglycerol from diacylglycerol and a fatty acyl-CoA.

References:
PMID 18238778, PMID 21873652, PMID 16214399, PMID 8944226, PMID 24549054, PMID 7772607, PMID 14702039, PMID 17974005

Pathway: De Novo Triacylglycerol Biosynthesis TG(18:0/18:3(6Z,9Z,12Z)/20:2(11Z,14Z)) (SMP0032951, PW033853)